. (ModelSEED/MicrobiomeNotebooks): Terpenoid backbone biosynthesis
Organism: Marvinbryantia formatexigens DSM 14469
13 reactions and 9 genes.
The model file names no subsystems; reactions are grouped by the subsystem or pathway that their identifiers have in BiGG, VMH, KEGG or MetaCyc, so a group may be only a fragment of its pathway.

- NADPH + H+ + 1-Hydroxy-2-methyl-2-butenyl 4-diphosphate => H2O + NADP + DMAPP in the cytosol. dimethyallyl diphosphate:NADP+ oxidoreductase (EC 1.17.1.2), encoded by GEHMID_02905.
- Isopentenyldiphosphate <=> DMAPP in the cytosol. Isopentenyl-diphosphate delta3-delta2-isomerase (EC 5.3.3.2), encoded by GEHMID_09305.
- Isopentenyldiphosphate + DMAPP => PPi + H+ + Geranyldiphosphate in the cytosol. Dimethylallyl-diphosphate:isopentenyl-diphosphate (EC 2.5.1.1), no gene assigned.
- Isopentenyldiphosphate + Geranyldiphosphate => PPi + H+ + Farnesyldiphosphate in the cytosol. Geranyl-diphosphate:isopentenyl-diphosphate geranyltrans-transferase (EC 2.5.1.10), encoded by GEHMID_00030.
- 4 Isopentenyldiphosphate + Farnesyldiphosphate => 4 PPi + 4 H+ + all-trans-Heptaprenyl diphosphate in the cytosol. (2E,6E)-farnesyl-diphosphate:isopentenyl-diphosphate farnesyltranstransferase (adding 4 isopentenyl units) (EC 2.5.1.30), encoded by GEHMID_01140.
- Isopentenyldiphosphate + Farnesyldiphosphate => PPi + H+ + Geranylgeranyl diphosphate in the cytosol. trans,trans-Farnesyl-diphosphate:isopentenyl-diphosphate farnesyltranstransferase (EC 2.5.1.29), no gene assigned.
- NADP + 2-C-methyl-D-erythritol4-phosphate <=> NADPH + H+ + 1-deoxy-D-xylulose5-phosphate in the cytosol. 1-Deoxy-D-xylulose-5-phosphate isomeroreductase (EC 1.1.1.267), encoded by GEHMID_17215.
- NADH + H+ + 1-Hydroxy-2-methyl-2-butenyl 4-diphosphate => H2O + NAD + DMAPP in the cytosol. 1-hydroxy-2-methyl-2-(E)-butenyl 4-diphosphate reductase (dmpp) (EC 1.17.1.2), encoded by GEHMID_02905 or GEHMID_02905.
- NADH + H+ + 1-Hydroxy-2-methyl-2-butenyl 4-diphosphate => H2O + NAD + Isopentenyldiphosphate in the cytosol. isopentenyl-diphosphate:NAD+ oxidoreductase (EC 1.17.1.2), encoded by GEHMID_02905.
- CTP + 2-C-methyl-D-erythritol4-phosphate => PPi + 4--cytidine5-diphospho-2-C-methyl-D-erythritol in the cytosol. CTP: 2-C-Methyl-D-erythritol 4-phosphate cytidylyltransferase (EC 2.7.7.60), encoded by GEHMID_03530 or GEHMID_16510.
- ATP + 4--cytidine5-diphospho-2-C-methyl-D-erythritol => ADP + H+ + 2-phospho-4--cytidine5-diphospho-2-C-methyl-D-erythritol in the cytosol. ATP:4-(Cytidine 5'-diphospho)-2-C-methyl-D-erythritol 2-phosphotransferase (EC 2.7.1.148), encoded by GEHMID_06955.
- 2-phospho-4--cytidine5-diphospho-2-C-methyl-D-erythritol <=> CMP + 2-C-methyl-D-erythritol2-4-cyclodiphosphate in the cytosol. 2-Phospho-4-(cytidine 5'-diphospho)-2-C-methyl-D-erythritol CMP-lyase (cyclizing) (EC 4.6.1.12), encoded by GEHMID_12860.
- NADPH + H+ + 1-Hydroxy-2-methyl-2-butenyl 4-diphosphate => H2O + NADP + Isopentenyldiphosphate in the cytosol. isopentenyl-diphosphate:NAD(P)+ oxidoreductase (EC 1.17.1.2), encoded by GEHMID_02905 or GEHMID_02905.